beta-Alanine metabolism in an organism or community that the file does not name
Subsystem of complete metabolite info (LewisLabUCSD/celegans_reconciliation), a genome-scale metabolic model of an organism or community that the file does not name. It holds 8 reactions and 9 genes.

reaction | equation | compartment | EC | gene rule | PMID
RM03045: 3-Hydroxypropionyl-CoA hydro-lyase | Carbonic acid [extracellular space] + L-Prolyl-tRNA(Pro) [mitochondrion] ⇌ 3-Hydroxypropionyl-CoA [mitochondrion] | several | - | (ech-6 or ech-7) or (T08B2.7 or ech-1) or ech-3 | -
RM03158: 3-Hydroxypropionyl-CoA hydrolase | Carbonic acid [extracellular space] + 3-Hydroxypropionyl-CoA [mitochondrion] → L-Gulono-1,4-lactone [cytosol] + CoA [extracellular space] + 3-Hydroxypropanoate [mitochondrion] | several | - | F09F7.4 | -
RM01608: 3-hydroxypropionate dehydrogenase | Sodium [cytosol] + 3-Hydroxypropanoate [mitochondrion] ⇌ Molybdenum cofactor [nucleus] + L-Gulono-1,4-lactone [cytosol] + Naclys [cytosol] | several | - | unknown gene | -
RM00489: L-aspartate 1-carboxy-lyase (beta-alanine-forming) | L-Gulono-1,4-lactone [cytosol] + L-Aspartate [extracellular space] → CO2 [extracellular space] + Beta-Alanine [extracellular space] | several | - | unc-25 | -
RM00908: beta-alanine:2-oxoglutarate aminotransferase | 2-Oxoglutarate [extracellular space] + Beta-Alanine [extracellular space] ⇌ Molybdenum cofactor [nucleus] + Gamma-L-Glutamyl-L-cysteine [extracellular space] | several | - | gta-1 | -
RM00705: 3-Oxopropanoate:NAD+ oxidoreductase (decarboxylating, CoA-acetylating) | Molybdenum cofactor [nucleus] + CoA [extracellular space] + Sodium [cytosol] → CO2 [extracellular space] + Naclys [cytosol] + Acetyl-CoA [mitochondrion] | several | - | alh-8 | -
RM00706: 3-Oxopropanoate:NADP+ oxidoreductase (decarboxylating, CoA-acetylating) | Molybdenum cofactor [nucleus] + CoA [extracellular space] + NAD+ [nucleus] → CO2 [extracellular space] + NADH [mitochondrion] + Acetyl-CoA [mitochondrion] | several | - | alh-8 | -
RC00489: L-aspartate 1-carboxy-lyase (beta-alanine-forming) | Guanine [mitochondrion] + D-Aspartate [extracellular space] → Carbon monoxide [extracellular space] + Ala Val C8H16N2O3 [cytosol] | several | - | unc-25 | -

Genes: alh-8, gta-1, ech-6, ech-7, T08B2.7, ech-1, ech-3, unc-25, F09F7.4